Path2Models BMID000000142629: Primary bile acid biosynthesis
Organism: Lactococcus lactis subsp. lactis IO-1
2 reactions and 2 genes.
The model assigns no subsystems; reactions are grouped by the KEGG pathway of their KEGG reaction, so a group may be only a fragment of its pathway. Arrows are two-way because the pipeline did not curate directions.

reaction | equation | compartment | EC | gene rule | PMID
Glycocholate amidohydrolase | glycocholate + H2O <-> glycine + cholate | intracellular | 3.5.1.24 | lilo_1036 or lilo_1838 | -
Taurocholate amidohydrolase | H2O + Taurocholate <-> taurine + cholate | intracellular | 3.5.1.24 | lilo_1036 or lilo_1838 | -